# Metabolic pathways - Qipengyuania aurantiaca (part 5 of 6)
KEGG pathway qar01100
Organism: Qipengyuania aurantiaca (Prokaryotes > Bacteria > Alphaproteobacteria > Qipengyuania)
The steps and any description are KEGG's general ones. This genome's genes are matched to them by orthology.
Only part of this genome's gene assignments is listed here.

Further reactions
  Ubiquinone + NADH + H+ => Ubiquinol + NAD+. Ubiquinone + NADH + H+ + 4 H+ <=> Ubiquinol + NAD+ + 4 H+ (R11945, EC 7.1.1.2). Catalysed by NADH-quinone oxidoreductase subunit A: ndhC (K3148_12755); NADH-quinone oxidoreductase subunit B: K3148_12750; NADH-quinone oxidoreductase subunit C: K3148_12745; NADH-quinone oxidoreductase subunit D: K3148_12740; NADH-quinone oxidoreductase subunit E: nuoE (K3148_12730); NADH-quinone oxidoreductase subunit F: nuoF (K3148_12720); NADH-quinone oxidoreductase subunit G: nuoG (K3148_12710); NADH-quinone oxidoreductase subunit H: nuoH (K3148_12705); NADH-quinone oxidoreductase subunit I: nuoI (K3148_12700); NADH-quinone oxidoreductase subunit J: K3148_12695; NADH-quinone oxidoreductase subunit K: nuoK (K3148_12690); NADH-quinone oxidoreductase subunit L: nuoL (K3148_12685); NADH-quinone oxidoreductase subunit M: K3148_12680; NADH-quinone oxidoreductase subunit N: nuoN (K3148_12675).
  D-Ribose 5-phosphate <=> 5-Phospho-alpha-D-ribose 1-diphosphate. ATP + D-Ribose 5-phosphate <=> AMP + 5-Phospho-alpha-D-ribose 1-diphosphate (R01049, EC 2.7.6.1). Catalysed by ribose-phosphate pyrophosphokinase: K3148_04730.
  2-Oxoadipate <=> Glutaryl-CoA. 2-Oxoadipate + CoA + NAD+ <=> Glutaryl-CoA + CO2 + NADH + H+ (R01933, EC 1.2.1.-). Catalysed by dihydrolipoyl dehydrogenase: lpdA; 2-oxoglutarate dehydrogenase E2 component (dihydrolipoamide succinyltransferase): odhB.
  Malonyl-[acyl-carrier protein] + Hexadecanoyl-[acp] <=> 3-Oxostearoyl-[acp]. Hexadecanoyl-[acp] + Malonyl-[acyl-carrier protein] <=> 3-Oxostearoyl-[acp] + Acyl-carrier protein + CO2 (R07762, EC 2.3.1.179, 2.3.1.41). Catalysed by 3-oxoacyl-[acyl-carrier-protein] synthase I: K3148_12805; 3-oxoacyl-[acyl-carrier-protein] synthase II: fabF.
  3-Oxostearoyl-[acp] <=> (3R)-3-Hydroxyoctadecanoyl-[acyl-carrier protein]. 3-Oxostearoyl-[acp] + NADPH + H+ <=> (3R)-3-Hydroxyoctadecanoyl-[acyl-carrier protein] + NADP+ (R07763, EC 1.1.1.100). Catalysed by 3-oxoacyl-[acyl-carrier protein] reductase: K3148_08670, K3148_13165, fabG.
  (3R)-3-Hydroxyoctadecanoyl-[acyl-carrier protein] <=> (2E)-Octadecenoyl-[acp]. (3R)-3-Hydroxyoctadecanoyl-[acyl-carrier protein] <=> (2E)-Octadecenoyl-[acp] + H2O (R07764, EC 2.3.1.-, 4.2.1.-). Catalysed by 3-hydroxyacyl-[acyl-carrier-protein] dehydratase: fabZ.
  (2E)-Octadecenoyl-[acp] <=> Octadecanoyl-[acyl-carrier protein]. (2E)-Octadecenoyl-[acp] + NADH + H+ <=> Octadecanoyl-[acyl-carrier protein] + NAD+ (R07765, EC 1.3.1.9). Catalysed by enoyl-[acyl-carrier protein] reductase I: fabI, K3148_12800.
  Retinol <=> Retinal. Retinol + NAD+ <=> Retinal + NADH + H+ (R02124, EC 1.1.1.1). Catalysed by S-(hydroxymethyl)glutathione dehydrogenase / alcohol dehydrogenase: K3148_03345, K3148_06925.
  Links beta-Carotene and Zeaxanthin. beta-Carotene + 4 Reduced ferredoxin + 2 H+ + 2 Oxygen <=> Zeaxanthin + 4 Oxidized ferredoxin + 2 H2O (R09747, EC 1.14.15.24). Catalysed by beta-carotene 3-hydroxylase: K3148_08920.
  Zeaxanthin <=> Adonixanthin. Zeaxanthin + 2 Reduced acceptor + 2 Oxygen <=> Adonixanthin + 2 Acceptor + 3 H2O (R07571, EC 1.14.99.64). Catalysed by beta-carotene/zeaxanthin 4-ketolase: K3148_08915.
  Adonixanthin <=> Astaxanthin. Adonixanthin + 2 Reduced acceptor + 2 Oxygen <=> Astaxanthin + 2 Acceptor + 3 H2O (R07573, EC 1.14.99.64). Catalysed by beta-carotene/zeaxanthin 4-ketolase: K3148_08915.
  CoA <=> Acyl-carrier protein. CoA + Apo-[acyl-carrier protein] <=> Adenosine 3',5'-bisphosphate + Acyl-carrier protein (R01625, EC 2.7.8.7). Catalysed by holo-[acyl-carrier protein] synthase: acpS (K3148_09845).
  Pantetheine 4'-phosphate <=> Dephospho-CoA. Dephospho-CoA + H2O <=> Pantetheine 4'-phosphate + AMP (R03036, EC 3.6.1.9). Catalysed by nucleoside triphosphate diphosphatase: mazG (K3148_12375).
  Acetoacetyl-CoA <=> Acetoacetate. Succinyl-CoA + Acetoacetate <=> Succinate + Acetoacetyl-CoA (R00410, EC 2.8.3.5). Catalysed by 3-oxoacid CoA-transferase subunit A: K3148_04255; 3-oxoacid CoA-transferase subunit B: K3148_04270.
  Acetoacetyl-CoA <=> (S)-3-Hydroxybutanoyl-CoA. (S)-3-Hydroxybutanoyl-CoA + NADP+ <=> Acetoacetyl-CoA + NADPH + H+ (R01976, EC 1.1.1.157). Catalysed by 3-hydroxybutyryl-CoA dehydrogenase: K3148_04420.
  (R)-3-Hydroxybutanoyl-CoA <=> Poly-beta-hydroxybutyrate. n (R)-3-Hydroxybutanoyl-CoA <=> Poly-beta-hydroxybutyrate + n CoA (R04254, EC 2.3.1.304). Catalysed by poly[(R)-3-hydroxyalkanoate] polymerase subunit PhaC: phaC (K3148_08310), K3148_13285.
  Poly-beta-hydroxybutyrate <=> (R)-3-((R)-3-Hydroxybutanoyloxy)butanoate. Poly-beta-hydroxybutyrate + H2O <=> Poly[(R)-3-hydroxybutanoate]x + (R)-3-((R)-3-Hydroxybutanoyloxy)butanoate (R05118, EC 3.1.1.75). Catalysed by poly(3-hydroxybutyrate) depolymerase: phaZ (K3148_06900).
  Propanoyl-CoA <=> 2-Methylacetoacetyl-CoA. Propanoyl-CoA + Acetyl-CoA <=> CoA + 2-Methylacetoacetyl-CoA (R00927, EC 2.3.1.16). Catalysed by acetyl-CoA acyltransferase: K3148_01960, K3148_06115.
  Propanoyl-CoA <=> Enzyme N6-(S-propyldihydrolipoyl)lysine. Propanoyl-CoA + Enzyme N6-(dihydrolipoyl)lysine <=> CoA + Enzyme N6-(S-propyldihydrolipoyl)lysine (R10998, EC 2.3.1.168). Catalysed by 2-oxoisovalerate dehydrogenase E2 component (dihydrolipoyl transacylase): K3148_00270.
  2,5-Dichloro-4-oxohex-2-enedioate <=> 2,5-Dichloro-carboxymethylenebut-2-en-4-olide. 2,5-Dichloro-carboxymethylenebut-2-en-4-olide + H2O <=> 2,5-Dichloro-4-oxohex-2-enedioate (R06835, EC 3.1.1.45). Catalysed by carboxymethylenebutenolidase: K3148_05325, K3148_07065.
  L-Glutamate <=> L-Glutamine. L-Glutamine + H2O <=> L-Glutamate + Ammonia (R00256, EC 3.5.1.2, 6.3.5.5). Catalysed by glutaminase: K3148_02455; carbamoyl-phosphate synthase large subunit: carB; carbamoyl-phosphate synthase small subunit: carA; phosphoribosylformylglycinamidine synthase subunit PurQ / glutaminase: purQ.
  L-Glutamate <=> D-Glutamate (R00260, EC 5.1.1.3). Catalysed by glutamate racemase: murI (K3148_00595).
  2-Oxoglutarate <=> L-Glutamate. 2 L-Glutamate + NADP+ <=> L-Glutamine + 2-Oxoglutarate + NADPH + H+ (R00114, EC 1.4.1.13). Catalysed by glutamate synthase (NADPH) large chain: gltB; glutamate synthase (NADPH) small chain: K3148_06095.
  L-Glutamate <=> (S)-1-Pyrroline-5-carboxylate. (S)-1-Pyrroline-5-carboxylate + NAD+ + 2 H2O <=> L-Glutamate + NADH + H+ (R00707, EC 1.2.1.88). Catalysed by RHH-type transcriptional regulator, proline utilization regulon repressor / proline dehydrogenase / delta 1-pyrroline-5-carboxylate dehydrogenase: putA.
  2-Oxoglutarate <=> L-Glutamate. L-Glutamate + NAD+ + H2O <=> 2-Oxoglutarate + Ammonia + NADH + H+ (R00243, EC 1.4.1.2). Catalysed by glutamate dehydrogenase: K3148_05890.
  L-erythro-4-Hydroxyglutamate <=> L-1-Pyrroline-3-hydroxy-5-carboxylate. L-1-Pyrroline-3-hydroxy-5-carboxylate + NAD+ + 2 H2O <=> L-erythro-4-Hydroxyglutamate + NADH + H+ (R04444, EC 1.2.1.88). Catalysed by RHH-type transcriptional regulator, proline utilization regulon repressor / proline dehydrogenase / delta 1-pyrroline-5-carboxylate dehydrogenase: putA.
  L-erythro-4-Hydroxyglutamate <=> L-1-Pyrroline-3-hydroxy-5-carboxylate. L-1-Pyrroline-3-hydroxy-5-carboxylate + NADP+ + 2 H2O <=> L-erythro-4-Hydroxyglutamate + NADPH + H+ (R04445, EC 1.2.1.88). Catalysed by RHH-type transcriptional regulator, proline utilization regulon repressor / proline dehydrogenase / delta 1-pyrroline-5-carboxylate dehydrogenase: putA.
  L-erythro-4-Hydroxyglutamate <=> L-4-Hydroxyglutamate semialdehyde. L-erythro-4-Hydroxyglutamate + NADH + H+ <=> L-4-Hydroxyglutamate semialdehyde + NAD+ + H2O (R05051, EC 1.2.1.88). Catalysed by RHH-type transcriptional regulator, proline utilization regulon repressor / proline dehydrogenase / delta 1-pyrroline-5-carboxylate dehydrogenase: putA.
  Glycine <=> L-Threonine. L-Threonine <=> Glycine + Acetaldehyde (R00751, EC 4.1.2.48). Catalysed by threonine aldolase: K3148_04885.
  alpha-Aminopropiononitrile <=> Alanine. alpha-Aminopropiononitrile + 2 H2O <=> Alanine + Ammonia (R03542, EC 3.5.5.1). Catalysed by nitrilase: K3148_13440.
  gamma-Amino-gamma-cyanobutanoate <=> Glutamate. gamma-Amino-gamma-cyanobutanoate + 2 H2O <=> Glutamate + Ammonia (R01887, EC 3.5.5.1). Catalysed by nitrilase: K3148_13440.
  L-Aspartate <=> D-Aspartate (R00491, EC 5.1.1.13). Catalysed by aspartate racemase: K3148_09485.
  Acetate <=> Acetyl adenylate. ATP + Acetate <=> Diphosphate + Acetyl adenylate (R00316, EC 6.2.1.1). Catalysed by acetyl-CoA synthetase: acs.
  Acetyl adenylate <=> Acetyl-CoA. Acetyl adenylate + CoA <=> AMP + Acetyl-CoA (R00236, EC 6.2.1.1). Catalysed by acetyl-CoA synthetase: acs.
  Acetaldehyde <=> Acetate. Acetaldehyde + NAD+ + H2O <=> Acetate + NADH + H+ (R00710, EC 1.2.1.3). Catalysed by aldehyde dehydrogenase (NAD+): K3148_07675.
  alpha-D-Ribose 1,2-cyclic phosphate 5-phosphate <=> D-Ribose 1,5-bisphosphate. alpha-D-Ribose 1,2-cyclic phosphate 5-phosphate + H2O <=> D-Ribose 1,5-bisphosphate (R10205, EC 3.1.4.55). Catalysed by phosphoribosyl 1,2-cyclic phosphate phosphodiesterase: K3148_12365.
  Pyruvate <=> L-Cysteine. L-Cysteine + H2O <=> Hydrogen sulfide + Pyruvate + Ammonia (R00782, EC 4.4.1.13). Catalysed by cysteine-S-conjugate beta-lyase: metC.
  L-Cystine <=> Thiocysteine. L-Cystine + H2O <=> Pyruvate + Ammonia + Thiocysteine (R02408, EC 4.4.1.13). Catalysed by cysteine-S-conjugate beta-lyase: metC.
  D-Alanine <=> D-Alanyl-D-alanine. ATP + 2 D-Alanine <=> ADP + Orthophosphate + D-Alanyl-D-alanine (R01150, EC 6.3.2.4). Catalysed by D-alanine-D-alanine ligase: K3148_01605.
  Pyruvate <=> Mercaptopyruvate. Mercaptopyruvate + Thioredoxin <=> Hydrogen sulfide + Pyruvate + Thioredoxin disulfide (R03105, EC 2.8.1.2). Catalysed by thiosulfate/3-mercaptopyruvate sulfurtransferase: K3148_09120.
  L-Cysteine + [Enzyme]-cysteine <=> [Enzyme]-S-sulfanylcysteine. [Enzyme]-cysteine + L-Cysteine <=> [Enzyme]-S-sulfanylcysteine + L-Alanine (R07460, EC 2.8.1.7). Catalysed by cysteine desulfurase: K3148_09325, K3148_09330.
  Phosphoenolpyruvate <=> Pyruvate. Nucleoside triphosphate + Pyruvate <=> NDP + Phosphoenolpyruvate (R02320, EC 2.7.1.40). Catalysed by pyruvate kinase: pyk.
  Oxaloacetate <=> L-Aspartate. L-Aspartate + H2O + Oxygen <=> Oxaloacetate + Ammonia + Hydrogen peroxide (R00357, EC 1.4.3.16). Catalysed by L-aspartate oxidase: nadB.
  Glyoxylate <=> Glycolate. Glycolate + NAD+ <=> Glyoxylate + NADH + H+ (R00717, EC 1.1.1.26). Catalysed by glyoxylate reductase: K3148_12790.
  2-Oxoglutarate <=> Succinyl-CoA. 2-Oxoglutarate + CoA + NAD+ <=> Succinyl-CoA + CO2 + NADH + H+ (R08549, EC 1.2.1.105). Catalysed by 2-oxoglutarate dehydrogenase E1 component: K3148_11375; dihydrolipoyl dehydrogenase: lpdA; 2-oxoglutarate dehydrogenase E2 component (dihydrolipoamide succinyltransferase): odhB.
  D-Glutamate <=> D-Glutamine. D-Glutamine + H2O <=> D-Glutamate + Ammonia (R01579, EC 3.5.1.2). Catalysed by glutaminase: K3148_02455; phosphoribosylformylglycinamidine synthase subunit PurQ / glutaminase: purQ.
  2-Methylpropanoyl-CoA <=> 2-Methylprop-2-enoyl-CoA. 2-Methylpropanoyl-CoA + Acceptor <=> 2-Methylprop-2-enoyl-CoA + Reduced acceptor (R02661, EC 1.3.8.7). Catalysed by acyl-CoA dehydrogenase: K3148_03340, K3148_04205.
  2-Methylprop-2-enoyl-CoA <=> (S)-3-Hydroxyisobutyryl-CoA. 2-Methylprop-2-enoyl-CoA + H2O <=> (S)-3-Hydroxyisobutyryl-CoA (R04224, EC 4.2.1.17). Catalysed by enoyl-CoA hydratase: K3148_02935.
  (S)-3-Hydroxyisobutyrate <=> (S)-Methylmalonate semialdehyde. (S)-3-Hydroxyisobutyrate + NAD+ <=> (S)-Methylmalonate semialdehyde + NADH + H+ (R05066, EC 1.1.1.31). Catalysed by 3-hydroxyisobutyrate dehydrogenase: mmsB (K3148_02945).
  (S)-Methylmalonate semialdehyde <=> Methylmalonate. (S)-Methylmalonate semialdehyde + NAD+ + H2O <=> Methylmalonate + NADH + H+ (R03869, EC 1.2.1.3). Catalysed by aldehyde dehydrogenase (NAD+): K3148_07675.
  2-Methylpropanoyl-CoA <=> [Dihydrolipoyllysine-residue (2-methylpropanoyl)transferase] S-(2-methylpropanoyl)dihydrolipoyllysine. 2-Methylpropanoyl-CoA + Enzyme N6-(dihydrolipoyl)lysine <=> CoA + [Dihydrolipoyllysine-residue (2-methylpropanoyl)transferase] S-(2-methylpropanoyl)dihydrolipoyllysine (R02662, EC 2.3.1.168). Catalysed by 2-oxoisovalerate dehydrogenase E2 component (dihydrolipoyl transacylase): K3148_00270.
  Phenylpyruvate <=> 2-Hydroxyphenylacetate. Phenylpyruvate + Oxygen <=> 2-Hydroxyphenylacetate + CO2 (R01372, EC 1.13.11.27). Catalysed by 4-hydroxyphenylpyruvate dioxygenase: hppD.
  2-Phenylacetamide <=> Phenylacetic acid. 2-Phenylacetamide + H2O <=> Phenylacetic acid + Ammonia (R02540, EC 3.5.1.4). Catalysed by amidase: K3148_11345.
  L-Phenylalanine <=> 2-Phenylacetamide. L-Phenylalanine + Oxygen <=> 2-Phenylacetamide + CO2 (R00698, EC 1.11.1.21). Catalysed by catalase-peroxidase: katG (K3148_03675).
  L-Phenylalanine <=> L-Tyrosine. Tetrahydrobiopterin + L-Phenylalanine + Oxygen <=> Dihydrobiopterin + L-Tyrosine + H2O (R01795, EC 1.14.16.1). Catalysed by phenylalanine-4-hydroxylase: phhA (K3148_06870).
  Mandelonitrile <=> Prunasin. Prunasin + H2O <=> Mandelonitrile + D-Glucose (R02558, EC 3.2.1.21). Catalysed by beta-glucosidase: K3148_02995, K3148_08635.
  Prunasin <=> Amygdalin. Prunasin + D-Glucose <=> Amygdalin + H2O (R02985, EC 3.2.1.21). Catalysed by beta-glucosidase: K3148_02995, K3148_08635.
  Quercetin <=> Isoquercitrin. Isoquercitrin + H2O <=> Quercetin + beta-D-Glucose (R13065, EC 3.2.1.21). Catalysed by beta-glucosidase: K3148_02995, K3148_08635.
  4-Coumaryl alcohol <=> p-Hydroxyphenyl lignin (R04007, EC 1.11.1.21). Catalysed by catalase-peroxidase: katG.
  Coniferyl alcohol <=> Guaiacyl lignin (R02596, EC 1.11.1.21). Catalysed by catalase-peroxidase: katG.
  Sinapyl alcohol <=> Syringyl lignin (R03919, EC 1.11.1.21). Catalysed by catalase-peroxidase: katG.
  Itaconate <=> Itaconyl-CoA. ATP + Itaconate + CoA <=> ADP + Orthophosphate + Itaconyl-CoA (R02404, EC 6.2.1.5). Catalysed by succinyl-CoA synthetase alpha subunit: sucD; succinyl-CoA synthetase beta subunit: sucC.
  D-Fructose 6-phosphate <=> D-Fructose 1,6-bisphosphate. Diphosphate + D-Fructose 6-phosphate <=> Orthophosphate + D-Fructose 1,6-bisphosphate (R00764, EC 2.7.1.90). Catalysed by diphosphate-dependent phosphofructokinase: K3148_01945.
  GTP <=> GMP. GTP + H2O <=> GMP + Diphosphate (R00426, EC 3.6.1.9). Catalysed by nucleoside triphosphate diphosphatase: mazG.
  GTP <=> Guanosine 3'-diphosphate 5'-triphosphate. ATP + GTP <=> AMP + Guanosine 3'-diphosphate 5'-triphosphate (R00429, EC 2.7.6.5). Catalysed by GTP diphosphokinase / guanosine-3',5'-bis(diphosphate) 3'-diphosphatase: K3148_03125.
  Guanosine 3'-diphosphate 5'-triphosphate <=> Guanosine 3',5'-bis(diphosphate). Guanosine 3'-diphosphate 5'-triphosphate + H2O <=> Guanosine 3',5'-bis(diphosphate) + Orthophosphate (R03409, EC 3.6.1.11, 3.6.1.40). Catalysed by exopolyphosphatase / guanosine-5'-triphosphate,3'-diphosphate pyrophosphatase: K3148_00440, K3148_03515.
  Guanosine 3',5'-bis(diphosphate) <=> GDP. Guanosine 3',5'-bis(diphosphate) + H2O <=> GDP + Diphosphate (R00336, EC 3.1.7.2). Catalysed by GTP diphosphokinase / guanosine-3',5'-bis(diphosphate) 3'-diphosphatase: K3148_03125.
  GDP <=> GTP. GTP + Pyruvate <=> GDP + Phosphoenolpyruvate (R00430, EC 2.7.1.40). Catalysed by pyruvate kinase: pyk.
  Xanthosine 5'-phosphate <=> Xanthosine. Xanthosine 5'-phosphate + H2O <=> Xanthosine + Orthophosphate (R02719, EC 3.1.3.5). Catalysed by 5'/3'-nucleotidase: surE.
  dGTP <=> dGMP. dGTP + H2O <=> dGMP + Diphosphate (R01855, EC 3.6.1.-). Catalysed by XTP/dITP diphosphohydrolase: rdgB (K3148_12190).
  dGTP <=> Deoxyguanosine. dGTP + H2O <=> Deoxyguanosine + Triphosphate (R01856, EC 3.1.5.1). Catalysed by dGTPase: K3148_09490.
  Deoxyguanosine <=> dGMP. dGMP + H2O <=> Deoxyguanosine + Orthophosphate (R01968, EC 3.1.3.5). Catalysed by 5'/3'-nucleotidase: surE.
  Dihydrofolate <=> Folate. Dihydrofolate + NAD+ <=> Folate + NADH + H+ (R02235, EC 1.5.1.3). Catalysed by dihydrofolate reductase: K3148_04935.
  Folate <=> Tetrahydrofolate. Tetrahydrofolate + 2 NAD+ <=> Folate + 2 NADH + 2 H+ (R00937, EC 1.5.1.3). Catalysed by dihydrofolate reductase: K3148_04935.
  Tetrahydrofolate <=> 10-Formyltetrahydrofolate. 10-Formyltetrahydrofolate + H2O <=> Formate + Tetrahydrofolate (R00944, EC 3.5.1.10). Catalysed by formyltetrahydrofolate deformylase: purU (K3148_07055).
  Folinic acid <=> 5,10-Methenyltetrahydrofolate. ATP + Folinic acid + H+ <=> ADP + Orthophosphate + 5,10-Methenyltetrahydrofolate (R02301, EC 6.3.3.2). Catalysed by 5-formyltetrahydrofolate cyclo-ligase: K3148_00250.
  Tetrahydrofolate <=> 10-Formyltetrahydrofolate. L-Methionyl-tRNA + 10-Formyltetrahydrofolate <=> Tetrahydrofolate + N-Formylmethionyl-tRNA (R03940, EC 2.1.2.9). Catalysed by methionyl-tRNA formyltransferase: fmt (K3148_09210).
  Folate <=> Tetrahydrofolate. Tetrahydrofolate + 2 NADP+ <=> Folate + 2 NADPH + 2 H+ (R00940, EC 1.5.1.3). Catalysed by dihydrofolate reductase: K3148_04935.
  Dihydrofolate <=> Folate. Dihydrofolate + NADP+ <=> Folate + NADPH + H+ (R02236, EC 1.5.1.3). Catalysed by dihydrofolate reductase: K3148_04935.
  Thiosulfate <=> Sulfite. Thiosulfate + Cyanide ion <=> Sulfite + Thiocyanate (R01931, EC 2.8.1.1). Catalysed by thiosulfate/3-mercaptopyruvate sulfurtransferase: K3148_09120.
  AMP <=> Adenine. AMP + H2O <=> Adenine + D-Ribose 5-phosphate (R00182, EC 3.2.2.4). Catalysed by AMP nucleosidase: K3148_13360.
  Adenosine <=> Adenine. Adenosine + Orthophosphate <=> Adenine + alpha-D-Ribose 1-phosphate (R01561, EC 2.4.2.1). Catalysed by purine-nucleoside/S-methyl-5'-thioadenosine phosphorylase / adenosine deaminase: pgeF.
  AMP <=> Adenine. AMP + Diphosphate <=> Adenine + 5-Phospho-alpha-D-ribose 1-diphosphate (R00190, EC 2.4.2.7). Catalysed by adenine phosphoribosyltransferase: K3148_04845.
  ATP <=> AMP. ATP + H2O <=> AMP + Diphosphate (R00087, EC 3.6.1.9). Catalysed by nucleoside triphosphate diphosphatase: mazG.
  dATP <=> dADP. dATP + Pyruvate <=> dADP + Phosphoenolpyruvate (R01138, EC 2.7.1.40). Catalysed by pyruvate kinase: pyk.
  dADP <=> dAMP. ATP + dAMP <=> ADP + dADP (R01547, EC 2.7.4.3). Catalysed by adenylate kinase: K3148_11270.
  dAMP <=> Deoxyadenosine. dAMP + H2O <=> Deoxyadenosine + Orthophosphate (R02088, EC 3.1.3.5). Catalysed by 5'/3'-nucleotidase: surE.
  L-Methionine <=> Methanethiol. L-Methionine + H2O <=> Methanethiol + Ammonia + 2-Oxobutanoate (R00654, EC 4.4.1.11). Catalysed by methionine-gamma-lyase: K3148_03195.
  L-Methionine <=> L-Methionine S-oxide. L-Methionine + Thioredoxin disulfide + H2O <=> L-Methionine S-oxide + Thioredoxin (R02025, EC 1.8.4.14). Catalysed by L-methionine (R)-S-oxide reductase: K3148_05290.
  Cob(I)yrinate a,c diamide <=> Adenosyl cobyrinate a,c diamide. Cob(I)yrinate a,c diamide + ATP <=> Adenosyl cobyrinate a,c diamide + Triphosphate (R05220, EC 2.5.1.17). Catalysed by cob(I)alamin adenosyltransferase: K3148_04425.
  1-(5'-Phosphoribosyl)-5-amino-4-imidazolecarboxamide <=> 5-Amino-4-imidazolecarboxyamide. 1-(5'-Phosphoribosyl)-5-amino-4-imidazolecarboxamide + Diphosphate <=> 5-Amino-4-imidazolecarboxyamide + 5-Phospho-alpha-D-ribose 1-diphosphate (R04378, EC 2.4.2.7). Catalysed by adenine phosphoribosyltransferase: K3148_04845.
  Dimethylallyl diphosphate <=> tRNA containing 6-isopentenyladenosine. Dimethylallyl diphosphate + tRNA adenine <=> Diphosphate + tRNA containing 6-isopentenyladenosine (R01122, EC 2.5.1.75). Catalysed by tRNA dimethylallyltransferase: miaA (K3148_13710).
  3-Methyl-2-oxobutanoic acid <=> L-Valine. L-Valine + H2O + NAD+ <=> 3-Methyl-2-oxobutanoic acid + Ammonia + NADH + H+ (R01434, EC 1.4.1.9). Catalysed by leucine dehydrogenase: K3148_10635.
  3-Methyl-2-oxobutanoic acid <=> [Dihydrolipoyllysine-residue (2-methylpropanoyl)transferase] S-(2-methylpropanoyl)dihydrolipoyllysine. 3-Methyl-2-oxobutanoic acid + Enzyme N6-(lipoyl)lysine <=> [Dihydrolipoyllysine-residue (2-methylpropanoyl)transferase] S-(2-methylpropanoyl)dihydrolipoyllysine + CO2 (R01701, EC 1.2.4.4). Catalysed by 2-oxoisovalerate dehydrogenase E1 component subunit alpha: K3148_00285; 2-oxoisovalerate dehydrogenase E1 component subunit beta: K3148_00280.
  2-Oxobutanoate <=> 2-(alpha-Hydroxypropyl)thiamine diphosphate. 2-Oxobutanoate + Thiamin diphosphate <=> 2-(alpha-Hydroxypropyl)thiamine diphosphate + CO2 (R10996, EC 1.2.4.4). Catalysed by 2-oxoisovalerate dehydrogenase E1 component subunit alpha: K3148_00285; 2-oxoisovalerate dehydrogenase E1 component subunit beta: K3148_00280.
  2-(alpha-Hydroxypropyl)thiamine diphosphate <=> Enzyme N6-(S-propyldihydrolipoyl)lysine. 2-(alpha-Hydroxypropyl)thiamine diphosphate + Enzyme N6-(lipoyl)lysine <=> Enzyme N6-(S-propyldihydrolipoyl)lysine + Thiamin diphosphate (R10997, EC 1.2.4.4). Catalysed by 2-oxoisovalerate dehydrogenase E1 component subunit alpha: K3148_00285; 2-oxoisovalerate dehydrogenase E1 component subunit beta: K3148_00280.
  (S)-3-Methyl-2-oxopentanoic acid <=> L-Isoleucine. L-Isoleucine + NAD+ + H2O <=> (S)-3-Methyl-2-oxopentanoic acid + Ammonia + NADH + H+ (R02196, EC 1.4.1.9). Catalysed by leucine dehydrogenase: K3148_10635.
  (S)-3-Methyl-2-oxopentanoic acid <=> [Dihydrolipoyllysine-residue (2-methylpropanoyl)transferase] S-(2-methylbutanoyl)dihydrolipoyllysine. (S)-3-Methyl-2-oxopentanoic acid + Enzyme N6-(lipoyl)lysine <=> [Dihydrolipoyllysine-residue (2-methylpropanoyl)transferase] S-(2-methylbutanoyl)dihydrolipoyllysine + CO2 (R04225, EC 1.2.4.4). Catalysed by 2-oxoisovalerate dehydrogenase E1 component subunit alpha: K3148_00285; 2-oxoisovalerate dehydrogenase E1 component subunit beta: K3148_00280.
  (S)-2-Methylbutanoyl-CoA <=> [Dihydrolipoyllysine-residue (2-methylpropanoyl)transferase] S-(2-methylbutanoyl)dihydrolipoyllysine. (S)-2-Methylbutanoyl-CoA + Enzyme N6-(dihydrolipoyl)lysine <=> CoA + [Dihydrolipoyllysine-residue (2-methylpropanoyl)transferase] S-(2-methylbutanoyl)dihydrolipoyllysine (R03174, EC 2.3.1.168). Catalysed by 2-oxoisovalerate dehydrogenase E2 component (dihydrolipoyl transacylase): K3148_00270.
  D-Fructose 1-phosphate <=> Glycerone phosphate. D-Fructose 1-phosphate <=> Glycerone phosphate + D-Glyceraldehyde (R02568, EC 4.1.2.13). Catalysed by fructose-bisphosphate aldolase, class I: K3148_00215, K3148_03770.
  D-Mannose <=> D-Mannose 6-phosphate. Protein N(pi)-phospho-L-histidine + D-Mannose <=> Protein histidine + D-Mannose 6-phosphate (R02630, EC 2.7.1.191). Catalysed by mannose PTS system EIIA component: K3148_09250.
  beta-D-Glucose <=> beta-D-Glucose 6-phosphate. ATP + beta-D-Glucose <=> ADP + beta-D-Glucose 6-phosphate (R01600, EC 2.7.1.2). Catalysed by glucokinase: glk.
  CTP <=> CMP. CTP + H2O <=> CMP + Diphosphate (R00515, EC 3.6.1.9). Catalysed by nucleoside triphosphate diphosphatase: mazG.
  CMP <=> Cytidine. CMP + H2O <=> Cytidine + Orthophosphate (R00511, EC 3.1.3.5). Catalysed by 5'/3'-nucleotidase: surE.
  Cytidine <=> Uridine. Cytidine + H2O <=> Uridine + Ammonia (R01878, EC 3.5.4.5). Catalysed by cytidine deaminase: K3148_07780.
  CDP <=> CMP. ATP + CMP <=> ADP + CDP (R00512, EC 2.7.4.25). Catalysed by CMP/dCMP kinase: K3148_13505.
  dCTP <=> dUTP. dCTP + H2O <=> dUTP + Ammonia (R02325, EC 3.5.4.13). Catalysed by dCTP deaminase: dcd (K3148_06605).
  dUDP <=> dUMP. ATP + dUMP <=> ADP + dUDP (R02098, EC 2.7.4.9). Catalysed by dTMP kinase: tmk.
  L-Serine <=> Dehydroalanine. L-Serine <=> Dehydroalanine + H2O (R00590, EC 4.3.1.17). Catalysed by L-serine dehydratase: K3148_06385.
  L-Serine <=> 5,10-Methylenetetrahydromethanopterin. L-Serine + 5,6,7,8-Tetrahydromethanopterin <=> 5,10-Methylenetetrahydromethanopterin + Glycine + H2O (R09099, EC 2.1.2.1). Catalysed by glycine hydroxymethyltransferase: K3148_11810.
  N-Acetyl-D-glucosamine <=> N-Acetyl-alpha-D-glucosamine 1-phosphate. N-Acetyl-D-glucosamine + ATP <=> N-Acetyl-alpha-D-glucosamine 1-phosphate + ADP (R08968, EC 2.7.1.162, 2.7.1.-). Catalysed by N-acetylmuramate 1-kinase: K3148_11080.
  Chitobiose <=> N-Acetyl-D-glucosamine. Chitobiose + H2O <=> 2 N-Acetyl-D-glucosamine (R00022, EC 3.2.1.52). Catalysed by beta-N-acetylhexosaminidase: nagZ (K3148_01830).
  Uroporphyrinogen I <=> Coproporphyrinogen I. Uroporphyrinogen I <=> Coproporphyrinogen I + 4 CO2 (R04972, EC 4.1.1.37). Catalysed by uroporphyrinogen decarboxylase: hemE.
  Heme <=> Heme O. Heme + H2O + trans,trans-Farnesyl diphosphate <=> Heme O + Diphosphate (R07411, EC 2.5.1.141). Catalysed by heme o synthase: K3148_09885.
  Heme O <=> Heme A. Heme O + H2O + 2 Acceptor <=> Heme A + 2 Reduced acceptor (R07412, EC 1.17.99.9). Catalysed by heme a synthase: K3148_05505.
  L-Proline <=> Hydroxyproline. L-Proline + 2-Oxoglutarate + Oxygen <=> Hydroxyproline + Succinate + CO2 (R01252, EC 1.14.11.2). Catalysed by prolyl 4-hydroxylase: K3148_03625, K3148_10100, K3148_10625.
  Hydroxyproline <=> L-1-Pyrroline-3-hydroxy-5-carboxylate. Hydroxyproline + NAD+ <=> L-1-Pyrroline-3-hydroxy-5-carboxylate + NADH + H+ (R03291, EC 1.5.1.2). Catalysed by pyrroline-5-carboxylate reductase: K3148_13235.
  Hydroxyproline <=> L-1-Pyrroline-3-hydroxy-5-carboxylate. Hydroxyproline + NADP+ <=> L-1-Pyrroline-3-hydroxy-5-carboxylate + NADPH + H+ (R03293, EC 1.5.1.2). Catalysed by pyrroline-5-carboxylate reductase: K3148_13235.
  UMP <=> UTP. UTP + H2O <=> UMP + Diphosphate (R00662, EC 3.6.1.9). Catalysed by nucleoside triphosphate diphosphatase: mazG.
  UMP <=> Uridine. UMP + H2O <=> Uridine + Orthophosphate (R00963, EC 3.1.3.5). Catalysed by 5'/3'-nucleotidase: surE.
  Thiamin diphosphate <=> Thiamin triphosphate. Thiamin diphosphate + ADP <=> Thiamin triphosphate + AMP (R11319, EC 2.7.4.3). Catalysed by adenylate kinase: K3148_11270.
  Inositol 1-phosphate <=> myo-Inositol. Inositol 1-phosphate + H2O <=> myo-Inositol + Orthophosphate (R01185, EC 3.1.3.25). Catalysed by myo-inositol-1(or 4)-monophosphatase: K3148_00175, K3148_04970.
  2-Polyprenyl-6-methoxyphenol <=> 2-Polyprenyl-6-methoxy-1,4-benzoquinone. 2-Polyprenyl-6-methoxyphenol + Oxygen <=> 2-Polyprenyl-6-methoxy-1,4-benzoquinone + H2O (R08773, EC 1.14.13.-). Catalysed by 2-octaprenyl-6-methoxyphenol hydroxylase: K3148_01405.
  2-Polyprenyl-6-methoxy-1,4-benzoquinone <=> 2-Polyprenyl-3-methyl-6-methoxy-1,4-benzoquinone. 2-Polyprenyl-6-methoxy-1,4-benzoquinone + S-Adenosyl-L-methionine <=> 2-Polyprenyl-3-methyl-6-methoxy-1,4-benzoquinone + S-Adenosyl-L-homocysteine (R08774). Catalysed by demethylmenaquinone methyltransferase / 2-methoxy-6-polyprenyl-1,4-benzoquinol methylase: K3148_06955.
  2-Polyprenyl-3-methyl-6-methoxy-1,4-benzoquinone <=> 2-Polyprenyl-3-methyl-5-hydroxy-6-methoxy-1,4-benzoquinone. 2-Polyprenyl-3-methyl-6-methoxy-1,4-benzoquinone + Reduced acceptor + Oxygen <=> 2-Polyprenyl-3-methyl-5-hydroxy-6-methoxy-1,4-benzoquinone + Acceptor + H2O (R08775, EC 1.14.13.-). Catalysed by 3-demethoxyubiquinol 3-hydroxylase: K3148_05095.
  Links Ubiquinol and Ubiquinone. 2 Ubiquinol + Oxygen + 4 H+ <=> 2 Ubiquinone + 2 H2O + 4 H+ (R11325, EC 7.1.1.7). Catalysed by cytochrome bd ubiquinol oxidase subunit I: K3148_03145; cytochrome bd ubiquinol oxidase subunit II: cydB (K3148_03150).
  meso-2,6-Diaminoheptanedioate <=> UDP-N-acetylmuramoyl-L-alanyl-gamma-D-glutamyl-meso-2,6-diaminopimelate. ATP + UDP-N-acetylmuramoyl-L-alanyl-D-glutamate + meso-2,6-Diaminoheptanedioate <=> ADP + Orthophosphate + UDP-N-acetylmuramoyl-L-alanyl-gamma-D-glutamyl-meso-2,6-diaminopimelate (R02788, EC 6.3.2.13). Catalysed by UDP-N-acetylmuramoyl-L-alanyl-D-glutamate--2,6-diaminopimelate ligase: K3148_01650.
  UDP-N-acetylmuramoyl-L-alanyl-gamma-D-glutamyl-meso-2,6-diaminopimelate <=> UDP-N-acetylmuramoyl-L-alanyl-D-glutamyl-6-carboxy-L-lysyl-D-alanyl-D-alanine. ATP + UDP-N-acetylmuramoyl-L-alanyl-gamma-D-glutamyl-meso-2,6-diaminopimelate + D-Alanyl-D-alanine <=> ADP + Orthophosphate + UDP-N-acetylmuramoyl-L-alanyl-D-glutamyl-6-carboxy-L-lysyl-D-alanyl-D-alanine (R04617, EC 6.3.2.10). Catalysed by UDP-N-acetylmuramoyl-tripeptide--D-alanyl-D-alanine ligase: murF (K3148_01645).
  UDP-N-acetylmuramoyl-L-alanyl-D-glutamyl-6-carboxy-L-lysyl-D-alanyl-D-alanine <=> Undecaprenyl-diphospho-N-acetylmuramoyl-L-alanyl-D-glutamyl-meso-2,6-diaminopimeloyl-D-alanyl-D-alanine. UDP-N-acetylmuramoyl-L-alanyl-D-glutamyl-6-carboxy-L-lysyl-D-alanyl-D-alanine + di-trans,poly-cis-Undecaprenyl phosphate <=> UMP + Undecaprenyl-diphospho-N-acetylmuramoyl-L-alanyl-D-glutamyl-meso-2,6-diaminopimeloyl-D-alanyl-D-alanine (R05630, EC 2.7.8.13). Catalysed by phospho-N-acetylmuramoyl-pentapeptide-transferase: mraY (K3148_01640).
  Undecaprenyl-diphospho-N-acetylmuramoyl-L-alanyl-D-glutamyl-meso-2,6-diaminopimeloyl-D-alanyl-D-alanine <=> Undecaprenyl-diphospho-N-acetylmuramoyl-(N-acetylglucosamine)-L-alanyl-D-glutamyl-meso-2,6-diaminopimeloyl-D-alanyl-D-alanine. Undecaprenyl-diphospho-N-acetylmuramoyl-L-alanyl-D-glutamyl-meso-2,6-diaminopimeloyl-D-alanyl-D-alanine + UDP-N-acetyl-alpha-D-glucosamine <=> Undecaprenyl-diphospho-N-acetylmuramoyl-(N-acetylglucosamine)-L-alanyl-D-glutamyl-meso-2,6-diaminopimeloyl-D-alanyl-D-alanine + UDP (R05032, EC 2.4.1.227). Catalysed by UDP-N-acetylglucosamine--N-acetylmuramyl-(pentapeptide) pyrophosphoryl-undecaprenol N-acetylglucosamine transferase: murG (K3148_01625).
  UDP-glucose <=> D-Glucose 1-phosphate. UDP-glucose + H2O <=> UMP + D-Glucose 1-phosphate (R00287, EC 3.6.1.9). Catalysed by nucleoside triphosphate diphosphatase: mazG.
  Sucrose <=> D-Glucose + D-Fructose. Sucrose + H2O <=> D-Fructose + D-Glucose (R00801, EC 3.2.1.20). Catalysed by alpha-glucosidase: K3148_01555, K3148_01560.
  UDP-glucose <=> alpha,alpha'-Trehalose 6-phosphate. UDP-glucose + alpha-D-Glucose 6-phosphate <=> UDP + alpha,alpha'-Trehalose 6-phosphate (R02737, EC 2.4.1.15). Catalysed by trehalose 6-phosphate synthase: K3148_00695.
  alpha,alpha'-Trehalose 6-phosphate <=> alpha,alpha-Trehalose. alpha,alpha'-Trehalose 6-phosphate + H2O <=> alpha,alpha-Trehalose + Orthophosphate (R02778, EC 3.1.3.12). Catalysed by trehalose 6-phosphate phosphatase: otsB (K3148_00705).
  Cellobiose <=> D-Glucose. Cellobiose + H2O <=> 2 D-Glucose (R00306, EC 3.2.1.21). Catalysed by beta-glucosidase: K3148_02995, K3148_08635.
  Cellodextrin <=> Cellobiose. Cellodextrin + (n-2) H2O <=> (n-2) D-Glucose + Cellobiose (R02887, EC 3.2.1.21). Catalysed by beta-glucosidase: K3148_02995, K3148_08635.
  beta-D-Glucoside <=> D-Glucose. beta-D-Glucoside + H2O <=> D-Glucose + ROH (R03527, EC 3.2.1.21). Catalysed by beta-glucosidase: K3148_02995, K3148_08635.
  D-Glucuronolactone <=> D-Glucarate. D-Glucuronolactone + NAD+ + 2 H2O <=> D-Glucarate + NADH + H+ (R02957, EC 1.2.1.3). Catalysed by aldehyde dehydrogenase (NAD+): K3148_07675.
  O-Succinyl-L-homoserine <=> L-Homocysteine. O-Succinyl-L-homoserine + Hydrogen sulfide <=> L-Homocysteine + Succinate (R01288, EC 2.5.1.-). Catalysed by O-succinylhomoserine sulfhydrylase: metZ (K3148_00465).
  Indole-3-acetaldehyde <=> Indole-3-acetate. Indole-3-acetaldehyde + NAD+ + H2O <=> Indole-3-acetate + NADH + H+ (R02678, EC 1.2.1.3). Catalysed by aldehyde dehydrogenase (NAD+): K3148_07675.
  (Indol-3-yl)acetamide <=> Indole-3-acetate. (Indol-3-yl)acetamide + H2O <=> Indole-3-acetate + Ammonia (R03096, EC 3.5.1.4). Catalysed by amidase: K3148_11345.
  3-Indoleacetonitrile <=> Indole-3-acetate. 3-Indoleacetonitrile + 2 H2O <=> Indole-3-acetate + Ammonia (R03093, EC 3.5.5.1). Catalysed by nitrilase: K3148_13440.
  L-Formylkynurenine <=> Formylanthranilate. L-Formylkynurenine + H2O <=> Formylanthranilate + L-Alanine (R03936, EC 3.7.1.3). Catalysed by kynureninase: kynU.
  Formylanthranilate <=> Anthranilate. Formylanthranilate + H2O <=> Formate + Anthranilate (R00988, EC 3.5.1.9). Catalysed by arylformamidase: kynB.
  Anthranilate <=> L-Kynurenine. L-Kynurenine + H2O <=> Anthranilate + L-Alanine (R00987, EC 3.7.1.3). Catalysed by kynureninase: kynU.
  3-Hydroxyanthranilate <=> Cinnavalininate. 2 3-Hydroxyanthranilate + 4 Oxygen <=> Cinnavalininate + 2 Superoxide + 2 Hydrogen peroxide + 2 H+ (R02670, EC 1.11.1.21, 1.11.1.6). Catalysed by catalase: K3148_03680; catalase-peroxidase: katG.
  Nicotinate D-ribonucleotide <=> Deamino-NAD+. Deamino-NAD+ + H2O <=> AMP + Nicotinate D-ribonucleotide (R03004, EC 3.6.1.22, 3.6.1.9). Catalysed by NAD+ diphosphatase: nudC (K3148_00845); nucleoside triphosphate diphosphatase: mazG.
  Nicotinate D-ribonucleotide <=> Nicotinate D-ribonucleoside. Nicotinate D-ribonucleotide + H2O <=> Nicotinate D-ribonucleoside + Orthophosphate (R03346, EC 3.1.3.5). Catalysed by 5'/3'-nucleotidase: surE.
  NAD+ <=> NADP+. ATP + NAD+ <=> ADP + NADP+ (R00104, EC 2.7.1.23). Catalysed by NAD+ kinase: K3148_00370.
